# Arginine biosynthesis - Candidatus Kinetoplastidibacterium blastocrithidiae TCC012E
KEGG pathway kbt00220
Organism: Candidatus Kinetoplastidibacterium blastocrithidiae TCC012E (Prokaryotes > Bacteria > Betaproteobacteria > Kinetoplastidibacterium)
Projected from a reference pathway through KEGG orthologs, so not all of it need apply to this organism.
Class: Metabolism > Amino acid metabolism

Ornithine biosynthesis, glutamate => ornithine (module M00028, complete in this genome):
Step 1: L-Glutamate => N-Acetyl-L-glutamate. Acetyl-CoA + L-Glutamate <=> CoA + N-Acetyl-L-glutamate (R00259, EC 2.3.1.1). Catalysed by glutamate N-acetyltransferase / amino-acid N-acetyltransferase: BCUE_0289; amino-acid N-acetyltransferase: BCUE_0426.
Step 2: N-Acetyl-L-glutamate => N-Acetyl-L-glutamate 5-phosphate. ATP + N-Acetyl-L-glutamate <=> ADP + N-Acetyl-L-glutamate 5-phosphate (R02649, EC 2.7.2.8). Catalysed by acetylglutamate kinase: BCUE_0090.
Step 3: N-Acetyl-L-glutamate 5-phosphate => N-Acetyl-L-glutamate 5-semialdehyde. N-Acetyl-L-glutamate 5-semialdehyde + Orthophosphate + NADP+ <=> N-Acetyl-L-glutamate 5-phosphate + NADPH + H+ (R03443, EC 1.2.1.38). Catalysed by N-acetyl-gamma-glutamyl-phosphate reductase: BCUE_0027.
Step 4: N-Acetyl-L-glutamate 5-semialdehyde => N-Acetylornithine. N-Acetylornithine + 2-Oxoglutarate <=> N-Acetyl-L-glutamate 5-semialdehyde + L-Glutamate (R02283, EC 2.6.1.11). Catalysed by acetylornithine/N-succinyldiaminopimelate aminotransferase: BCUE_0215.
Step 5: N-Acetylornithine <=> L-Ornithine. N-Acetylornithine + L-Glutamate <=> L-Ornithine + N-Acetyl-L-glutamate (R02282, EC 2.3.1.35). Catalysed by glutamate N-acetyltransferase / amino-acid N-acetyltransferase: BCUE_0289.

Further reactions:
* L-Glutamine => Carbamoyl phosphate. 2 ATP + L-Glutamine + HCO3- + H2O <=> 2 ADP + Orthophosphate + L-Glutamate + Carbamoyl phosphate (R00575, EC 6.3.5.5). Catalysed by carbamoyl-phosphate synthase large subunit: BCUE_0370; carbamoyl-phosphate synthase small subunit: BCUE_0369.
* Carbamoyl phosphate => L-Citrulline. Carbamoyl phosphate + L-Ornithine <=> Orthophosphate + L-Citrulline (R01398, EC 2.1.3.3). Catalysed by ornithine carbamoyltransferase: BCUE_0601.
* L-Glutamine => Ammonia. L-Glutamine + H2O <=> L-Glutamate + Ammonia (R00256, EC 6.3.5.5). Catalysed by carbamoyl-phosphate synthase large subunit: BCUE_0370; carbamoyl-phosphate synthase small subunit: BCUE_0369.

Modules complete in this genome:
* Ornithine biosynthesis, glutamate => ornithine (M00028)
